kegg_model (ArnaudBelcour/kegg2bipartitegraph): dTDP-Qui4NAc biosynthesis, Glc-1P => dTDP-Qui4NAc
Organism: an organism or community that the file does not name
4 reactions and 8 genes.

- dTDP-4-amino-4,6-dideoxy-D-glucose + 2-Oxoglutarate => dTDP-4-oxo-6-deoxy-D-glucose + L-Glutamate in the cytosol. dTDP-4-amino-4,6-dideoxy-D-glucose:2-oxoglutarate aminotransferase, encoded by K13308 or K20428 or K20429 or K21328.
- Acetyl-CoA + dTDP-4-amino-4,6-dideoxy-D-glucose => CoA + dTDP-4-acetamido-4,6-dideoxy-D-glucose in the cytosol. acetyl-CoA:dTDP-4-amino-4,6-dideoxy-alpha-D-glucose N-acetyltransferase, encoded by K21379.
- dTTP + D-Glucose 1-phosphate => Diphosphate + dTDP-glucose in the cytosol. dTTP:alpha-D-glucose-1-phosphate thymidylyltransferase, encoded by K00973 or K23144.
- dTDP-glucose => dTDP-4-oxo-6-deoxy-D-glucose + H2O in the cytosol. dTDPglucose 4,6-hydro-lyase, encoded by K01710.